Carbon fixation in photosynthetic organisms in Martelella endophytica
Subsystem of KBase model GCF_000960975.1, a genome-scale metabolic model of Martelella endophytica. It holds 3 reactions and 3 genes.
The model file names no subsystems; reactions are grouped by the subsystem or pathway that their identifiers have in BiGG, VMH, KEGG or MetaCyc, so a group may be only a fragment of its pathway.

reaction | equation | compartment | EC | gene rule | PMID
rxn01334_c0: Sedoheptulose 1,7-bisphosphate D-glyceraldehyde-3-phosphate-lyase | Sedoheptulose 1,7-bisphosphate <-> Glycerone-phosphate + D-Erythrose4-phosphate | cytosol | 4.1.2.-, 4.1.2.13 | TM49_RS11245 | -
rxn00785_c0: D-Fructose 6-phosphate:D-glyceraldehyde-3-phosphate glycolaldehyde transferase | D-fructose-6-phosphate + Glyceraldehyde3-phosphate <-> D-Xylulose5-phosphate + D-Erythrose4-phosphate | cytosol | 2.2.1.1 | TM49_RS12855 | -
rxn00548_c0: D-fructose-6-phosphate D-erythrose-4-phosphate-lyase (adding phosphate; acetyl-phosphate-forming) | Phosphate + D-fructose-6-phosphate -> H2O + Acetylphosphate + D-Erythrose4-phosphate | cytosol | 4.1.2.22 | TM49_RS18000 | -